Sulfur metabolism in Helicobacter pylori B38
Subsystem of AGORA2 Helicobacter pylori B38, a genome-scale metabolic model of Helicobacter pylori B38, version 2.01. It holds 5 reactions and 8 genes.
Reactions are grouped by the subsystem they have in other AGORA2 strains.

1. S-Alkyl-L-cysteine S-oxide alkyl-sulfenate-lyase (ACOASL)
   S-Alkyl-L-cysteine S-oxide <=> 2-aminoacrylic acid + Alkyl sulfenate  (cytoplasm)
   Genes: WP_001242889.1

2. thiol-containing-reductant:hydroperoxide oxidoreductase (H2O2OR)
   2 Aryl thiol + Hydroperoxide <=> Water + alcohol + Oxidized thiol-containing reductant (R-S-S-R)  (cytoplasm)
   Genes: WP_000412960.1 or WP_000961643.1

3. 2-mercaptoethanesulfonate,acetoacetate:NADP+ oxidoreductase (MESAAOR)
   Acetoacetate + Coenzyme M + Nicotinamide adenine dinucleotide phosphate <=> Carbon dioxide + Nicotinamide adenine dinucleotide phosphate - reduced + 2-(2-Oxopropylthio)ethanesulfonate  (cytoplasm)
   Genes: WP_000564414.1

4. Thioredoxin reductase (EC 1.8.1.9) (TRDRr)
   proton + Nicotinamide adenine dinucleotide phosphate - reduced + Oxidized thioredoxin <=> Nicotinamide adenine dinucleotide phosphate + Reduced thioredoxin  (cytoplasm)
   Genes: HELPY_RS02590

5. Thiosulfate thiol sulfurtransferase (TSULST)
   2 Reduced glutathione + thiosulfate(2-) <=> Oxidized glutathione + Hydrogen sulfide + Sulfite  (cytoplasm)
   Genes: WP_001147639.1 or HELPY_RS01110 or HELPY_RS04910